S46_minglc_871_04-11-2021 (andreas-wagner-uzh/community-assembly-2022): Benzoate degradation
Organism: an organism or community that the file does not name
14 reactions.
The model file names no subsystems; reactions are grouped by the subsystem or pathway that their identifiers have in BiGG, VMH, KEGG or MetaCyc, so a group may be only a fragment of its pathway.

1. Benzoate:CoA ligase (AMP-forming)
   ATP + CoA + Benzoate -> PPi + AMP + Benzoyl-CoA  (cytosol)

2. 4-hydroxybenzoate,NADH:oxygen oxidoreductase (1-hydroxylating,
   NADH + O2 + H+ + 4hbz -> H2O + NAD + CO2 + Quinol  (cytosol)

3. dicarboxylate enoyl-coa hydratase (c7:0)
   H2O + 6-Carboxyhex-2-enoyl-CoA -> 3-Hydroxypimelyl-CoA  (cytosol)

4. rxn01191
   NADPH + O2 + H+ + Protocatechuate -> H2O + NADP + CO2 + Hydroxyquinol  (cytosol)

5. 2-hydroxymuconic semi-aldehyde
   H2O + 2-Hydroxymuconic semialdehyde -> for + op4en  (cytosol)

6. 4-hydroxybenzoate,NADPH:oxygen oxidoreductase (1-hydroxylating,
   NADPH + O2 + H+ + 4hbz -> H2O + NADP + CO2 + Quinol  (cytosol)

7. rxn02948
   H2O + 4-Oxalocrotonate -> CO2 + 4h2opntn  (cytosol)

8. 2,5-Dihydro-5-oxofuran-2-acetate lyase (decyclizing)
   cis,cis-Muconate <-> (+)-Muconolactone  (cytosol)

9. 4-Hydroxybenzoate:CoA ligase (AMP-forming)
   ATP + CoA + 4hbz -> PPi + AMP + 4-Hydroxybenzoyl-CoA  (cytosol)

10. 2,3-Dihydroxybenzoate:oxygen 3,4-oxidoreductase (decyclizing)
   O2 + 23dhb -> 3-Carboxy-2-hydroxymuconate semialdehyde  (cytosol)

11. 3-oxoadipate:NADP+ oxidoreductase
   NADPH + H+ + Maleylacetate -> NADP + 3-Oxoadipate  (cytosol)

12. rxn01190
   NADH + O2 + H+ + Protocatechuate -> H2O + NAD + CO2 + Hydroxyquinol  (cytosol)

13. 2-Hydroxymuconate semialdehyde:NAD+ 6-oxidoreductase
   H2O + NAD + 2-Hydroxymuconic semialdehyde -> NADH + H+ + 2-Hydroxymuconate  (cytosol)

14. rxn07630
   4-Oxalomesaconate <-> 4-Carboxy-2-hydroxyhexa-2,4-dienedioate  (cytosol)